One subsystem of Roseibacterium-elongatum (paromita98/RECONSTRUCTION-OF-GENOME-SCALE-METABOLIC-MODEL), a genome-scale metabolic model of Roseicyclus elongatus: 5 reactions and 1 gene.

- 2 S-Adenosyl-L-methionine + UroporphyrinogenIII <=> H+ + 2 S-Adenosyl-homocysteine + Precorrin 2 in the cytosol. S-Adenosyl-L-methionine:uroporphyrin-III C-methyltransferase (EC 2.1.1.107), encoded by NZ_CP004372_1_2436718_2435381.
- S-Adenosyl-L-methionine + UroporphyrinogenIII <=> H+ + S-Adenosyl-homocysteine + Precorrin 1 in the cytosol. S-adenosyl-L-methionine:uroporphyrinogen-III C-methyltransferase (EC 2.1.1.107), encoded by NZ_CP004372_1_2436718_2435381.
- S-Adenosyl-L-methionine + Precorrin 1 <=> S-Adenosyl-homocysteine + Precorrin 2 in the cytosol. S-adenosyl-L-methionine:precorrin-1 C-methyltransferase (EC 2.1.1.107), encoded by NZ_CP004372_1_2436718_2435381.
- NAD + Precorrin 2 => 2 H+ + NADH + Sirohydrochlorin in the cytosol. S-Adenosyl-L-methionine:uroporphyrin-III C-methyltransferase (EC 1.3.1.76), encoded by NZ_CP004372_1_2436718_2435381.
- Fe2+ + Sirohydrochlorin => 2 H+ + Siroheme in the cytosol. S-Adenosyl-L-methionine:uroporphyrin-III C-methyltransferase (EC 4.99.1.4), encoded by NZ_CP004372_1_2436718_2435381.

Subsystem: siroheme biosynthesis